Squalene and cholesterol synthesis in Streptococcus pneumoniae TIGR4
Subsystem of AGORA2 Streptococcus pneumoniae TIGR4, a genome-scale metabolic model of Streptococcus pneumoniae TIGR4, version 2.01. It holds 5 reactions and 5 genes.

1. Hydroxymethylglutaryl CoA synthase, EC 2.3.3.10
   CoA + H+ + Hydroxymethylglutaryl-CoA <-> Acetoacetyl-CoA + Acetyl-CoA + H2O  (cytosol)
   Genes: SP_RS08545

2. Mevalonate Kinase (ATP) Cytosol
   ATP + (R)-mevalonate -> (R)-5-phosphonatomevalonate(3-) + ADP + H+  (cytosol)
   Genes: SP_RS01870

3. Phosphomevalonate Kinase, Cytosol
   (R)-5-phosphonatomevalonate(3-) + ATP -> (R)-5-Diphosphomevalonate + ADP  (cytosol)
   Genes: SP_RS01880

4. Diphosphomevalonate Decarboxylase, Cytosol
   (R)-5-Diphosphomevalonate + ATP -> ADP + CO2 + Isopentenyl diphosphate + phosphate  (cytosol)
   Genes: SP_RS01875

5. Isopentenyl-Diphosphate D-Isomerase, EC 5.3.3.2
   Isopentenyl diphosphate <-> Dimethylallyl diphosphate  (cytosol)
   Genes: SP_RS01885